A KEGG organism pathway
Organism: Brachybacterium sp. P6-10-X1 (Prokaryotes > Bacteria > Actinomycetota > Brachybacterium)
Projected from a reference pathway through KEGG orthologs, so not all of it need apply to this organism.
Only part of this genome's gene assignments is listed here.

[Reactions]
N-Carbamoyl-L-aspartate <=> (S)-Dihydroorotate. (S)-Dihydroorotate + H2O <=> N-Carbamoyl-L-aspartate (R01993, EC 3.5.2.3). Catalysed by dihydroorotase: BH708_01835.
Uracil => UMP. UMP + Diphosphate <=> Uracil + 5-Phospho-alpha-D-ribose 1-diphosphate (R00966, EC 2.4.2.9). Catalysed by uracil phosphoribosyltransferase: BH708_14970; pyrimidine operon attenuation protein / uracil phosphoribosyltransferase: BH708_01825.
UMP => Uridine. UMP + H2O <=> Uridine + Orthophosphate (R00963, EC 3.1.3.5). Catalysed by 5'-nucleotidase: BH708_02030.
dUMP => Deoxyuridine. dUMP + H2O <=> Deoxyuridine + Orthophosphate (R02102, EC 3.1.3.5). Catalysed by 5'-nucleotidase: BH708_02030.
Deoxyuridine => dUMP. ATP + Deoxyuridine <=> ADP + dUMP (R02099, EC 2.7.1.21). Catalysed by thymidine kinase: BH708_04365.
dTMP => Thymidine. dTMP + H2O <=> Thymidine + Orthophosphate (R01569, EC 3.1.3.5). Catalysed by 5'-nucleotidase: BH708_02030.
Thymidine => dTMP. ATP + Thymidine <=> ADP + dTMP (R01567, EC 2.7.1.21). Catalysed by thymidine kinase: BH708_04365.
CMP => Cytidine. CMP + H2O <=> Cytidine + Orthophosphate (R00511, EC 3.1.3.5). Catalysed by 5'-nucleotidase: BH708_02030.
dCMP => Deoxycytidine. dCMP + H2O <=> Deoxycytidine + Orthophosphate (R01664, EC 3.1.3.5). Catalysed by 5'-nucleotidase: BH708_02030.

Name of this pathway: Pyrimidine metabolism - Brachybacterium sp. P6-10-X1
KEGG pathway brx00240
Class: Metabolism > Nucleotide metabolism
